One subsystem of modelGb1_bin16 (Angione-Lab/XTREAM-WP2-metabolic-modelling), a genome-scale metabolic model of an organism or community that the file does not name: 3 reactions.
The model file names no subsystems; reactions are grouped by the subsystem or pathway that their identifiers have in BiGG, VMH, KEGG or MetaCyc, so a group may be only a fragment of its pathway.

1. Fumarate transport via diffusion (reversible)
   Fumarate [extracellular space] <=> Fumarate [cytosol]
   MetaNetX MNXR99715

2. MEVRt
   (R)-mevalonate [extracellular space] <=> (R)-mevalonate [cytosol]

3. Thiamine transprot (passive - red blood cell)
   Thiamin [extracellular space] <=> Thiamin [cytosol]
   MetaNetX MNXR131128

Subsystem: Transport of unknown mechanism